Phenylalanine, tyrosine and tryptophan biosynthesis in Saccharomyces cerevisiae S288C
Subsystem of The Consensus Genome-Scale Metabolic Model of Yeast (hongzhonglu/digital_cell_course), a genome-scale metabolic model of Saccharomyces cerevisiae S288C. It holds 18 reactions and 14 genes.

1. 2-deoxy-D-arabino-heptulosonate 7-phosphate synthetase (r_0020), EC 2.5.1.54
   D-erythrose 4-phosphate + H2O + phosphoenolpyruvate -> 7-phospho-2-dehydro-3-deoxy-D-arabino-heptonic acid + phosphate  (mitochondrion)
   Genes: ARO3 or ARO4
   KEGG R01826; MetaNetX MNXR97218

2. 3-dehydroquinate synthase (r_0040), EC 1.1.1.25, 2.5.1.19, 2.7.1.71, 4.2.1.10, 4.2.3.4
   7-phospho-2-dehydro-3-deoxy-D-arabino-heptonic acid -> 3-dehydroquinate + phosphate  (cytoplasm)
   Genes: ARO1
   Evidence: PMID 6355828
   KEGG R03083; MetaNetX MNXR97447

3. 3-dehydroquinate dehydratase (r_0039), EC 1.1.1.25, 2.5.1.19, 2.7.1.71, 4.2.1.10, 4.2.3.4
   3-dehydroquinate -> 3-dehydroshikimate + H2O  (cytoplasm)
   Genes: ARO1
   KEGG R03084; MetaNetX MNXR97449

4. shikimate dehydrogenase (r_0996), EC 1.1.1.25, 2.5.1.19, 2.7.1.71, 4.2.1.10, 4.2.3.4
   3-dehydroshikimate + H+ + NADPH -> NADP(+) + shikimate  (cytoplasm)
   Genes: ARO1
   Evidence: PMID 6355828
   KEGG R02413; MetaNetX MNXR104378

5. prephenate dehydrogenase (NADP) (r_0939), EC 1.3.1.13
   NADP(+) + prephenate -> 3-(4-hydroxyphenyl)pyruvate + CO2 + NADPH  (cytoplasm)
   Genes: TYR1
   Evidence: PMID 2697638
   KEGG R01730; MetaNetX MNXR103122

6. tyrosine transaminase (r_2119), EC 2.6.1.57, 2.6.1.7
   3-(4-hydroxyphenyl)pyruvate + L-alanine <-> L-tyrosine + pyruvate  (cytoplasm)
   Genes: ARO9
   Evidence: PMID 9491082, 9491083
   KEGG R00734; MetaNetX MNXR105000

7. shikimate kinase (r_0997), EC 1.1.1.25, 2.5.1.19, 2.7.1.71, 4.2.1.10, 4.2.3.4
   ATP + shikimate -> 3-phosphoshikimic acid + ADP + H+  (cytoplasm)
   Genes: ARO1
   Evidence: PMID 6355828
   KEGG R02412; MetaNetX MNXR104379

8. 3-phosphoshikimate 1-carboxyvinyltransferase (r_0065), EC 1.1.1.25, 2.5.1.19, 2.7.1.71, 4.2.1.10, 4.2.3.4
   3-phosphoshikimic acid + phosphoenolpyruvate -> 5-O-(1-carboxyvinyl)-3-phosphoshikimic acid + phosphate  (cytoplasm)
   Genes: ARO1
   Evidence: PMID 6355828
   KEGG R03460; MetaNetX MNXR103226

9. chorismate synthase (r_0279), EC 4.2.3.5
   5-O-(1-carboxyvinyl)-3-phosphoshikimic acid -> chorismate + phosphate  (cytoplasm)
   Genes: ARO2
   Evidence: PMID 8971708
   KEGG R01714; MetaNetX MNXR96709

10. anthranilate synthase (r_0203), EC 4.1.3.27
   chorismate + L-glutamine -> anthranilate + H+ + L-glutamate + pyruvate  (cytoplasm)
   Genes: TRP2 and TRP3
   Evidence: PMID 8001582
   KEGG R00986; MetaNetX MNXR95843

11. anthranilate phosphoribosyltransferase (r_0202), EC 2.4.2.18
   anthranilate + PRPP -> diphosphate + N-(5-phospho-beta-D-ribosyl)anthranilate  (cytoplasm)
   Genes: TRP4
   KEGG R01073; MetaNetX MNXR95842

12. phosphoribosylanthranilate isomerase (r_0913), EC 5.3.1.24
   N-(5-phospho-beta-D-ribosyl)anthranilate -> 1-(2-carboxyphenylamino)-1-deoxy-D-ribulose 5-phosphate  (cytoplasm)
   Genes: TRP1
   Evidence: PMID 348687
   KEGG R03509; MetaNetX MNXR103156

13. indole-3-glycerol-phosphate synthase (r_0566), EC 4.1.1.48, 4.1.3.27
   1-(2-carboxyphenylamino)-1-deoxy-D-ribulose 5-phosphate + H+ -> 1-C-(indol-3-yl)glycerol 3-phosphate + CO2 + H2O  (cytoplasm)
   Genes: TRP3
   Evidence: PMID 6323449
   KEGG R03508; MetaNetX MNXR100814

14. tryptophan synthase (indoleglycerol phosphate) (r_1055), EC 4.2.1.20
   1-C-(indol-3-yl)glycerol 3-phosphate + L-serine -> glyceraldehyde 3-phosphate + H2O + L-tryptophan  (cytoplasm)
   Genes: TRP5
   Evidence: PMID 6342605
   MetaNetX MNXR132685

15. tryptophan transaminase (r_1056), EC 2.6.1.39, 2.6.1.57
   2-oxoglutarate + L-tryptophan -> indole-3-pyruvate + L-glutamate  (cytoplasm)
   Genes: ARO8
   Evidence: PMID 9491082, 9491083
   KEGG R00684; MetaNetX MNXR104947

16. phenylalanine transaminase (r_0851), EC 2.6.1.39, 2.6.1.57
   2-oxoglutarate + L-phenylalanine <-> keto-phenylpyruvate + L-glutamate  (cytoplasm)
   Genes: ARO8
   Evidence: PMID 9491082, 9491083
   KEGG R00694; MetaNetX MNXR126234
   Note: MetaNetX ID curated (PR #220)

17. chorismate mutase (r_0278), EC 5.4.99.5
   chorismate -> prephenate  (cytoplasm)
   Genes: ARO7
   Evidence: PMID 3027508
   KEGG R01715; MetaNetX MNXR96708

18. prephenate dehydratase (r_0938), EC 4.2.1.51
   H+ + prephenate -> CO2 + H2O + keto-phenylpyruvate  (cytoplasm)
   Genes: PHA2
   Evidence: PMID 7502583
   KEGG R01373; MetaNetX MNXR126086
   Note: MetaNetX ID curated (PR #220)